KBase model GCF_001729525.1: Exchange and demand reactions
Organism: Brevibacterium aurantiacum
90 reactions.

Boundary reactions, extracellular space, leaves the system: Gly-Gln; ARSENOBETAINE; Amylotriose; BET; Gly-Cys; Cytosine; L-methionine R-oxide; Acetoacetate; Gly-Met; Spermidine; Maltohexaose; gly-asp-L; Vitamin B12; L-Alanine; Fumarate; Butyrate; Gly-Phe; Thyminose; Glycerol-3-phosphate; Thiamin; D-Methionine; Hg2+; Maltose; Ala-His; Uracil; Cys-Gly; L-Glutamine; Ala-Gln; L-Valine; Cd2+; BIOT; Cbl; L-alanylglycine; Ala-Leu; L-Methionine S-oxide; L-Glutamate; Pb; L-Methionine; Allantoin; CO2; Succinate; Vitamin B12r; Gly-Tyr; ala-L-asp-L; Gly-Leu; Glycolate; ala-L-glu-L; L-Lysine; Ferrichrome; gly-glu-L; met-L-ala-L; Malonate; L-Leucine; D-Ribose; gly-pro-L; Glycerol; PPi; Putrescine; L-Inositol; L-Proline; 2-keto-3-deoxygluconate; Glycine; L-Isoleucine; D-Mannose; L-Lactate; XAN; 2-Oxoglutarate; HYXN; Choline; Formate; ala-L-Thr-L; gly-asn-L.
Boundary reactions, extracellular space, both ways: Ca2+; O2; H+; Sulfate; Mn2+; Cl-; fe3; K+; Co2+; Phosphate; Cu2+; Zn2+; Mg; D-Glucose; NH3; Na+; H2O.
Boundary reactions, cytosol, leaves the system: Biomass.